GCA_000026225.1 (dienerlab/2026_strain_course): PWY-8184
Organism: an organism or community that the file does not name
3 reactions and 3 genes.

1. L-Leucine:2-oxoglutarate aminotransferase (rxn00806_c0), EC 2.6.1.6, 2.6.1.42
   2-Oxoglutarate + L-Leucine ⇌ L-Glutamate + 4MOP  (cytosol)
   Genes: CU928158_2_3543 or CU928158_2_3919 or CU928158_2_997
   KEGG R01090; MetaNetX MNXR96229

2. L-Valine:2-oxoglutarate aminotransferase (rxn00903_c0), EC 2.6.1.6, 2.6.1.42
   2-Oxoglutarate + L-Valine ⇌ L-Glutamate + 3-Methyl-2-oxobutanoate  (cytosol)
   Genes: CU928158_2_3543 or CU928158_2_3919 or CU928158_2_997
   KEGG R01214; MetaNetX MNXR96230

3. L-Isoleucine:2-oxoglutarate aminotransferase (rxn01575_c0), EC 2.6.1.6, 2.6.1.42
   2-Oxoglutarate + L-Isoleucine ⇌ L-Glutamate + 3MOP  (cytosol)
   Genes: CU928158_2_3543 or CU928158_2_3919 or CU928158_2_997
   KEGG R02199; MetaNetX MNXR96228